Pathway: Methane metabolism - Mycobacterium intracellulare subsp. yongonense
KEGG pathway myo00680
Organism: Mycobacterium intracellulare subsp. yongonense (Prokaryotes > Bacteria > Actinomycetota > Mycobacterium)
Genes are placed on KEGG's reference pathway by orthology. The organism may not use every step.
Class: Metabolism > Energy metabolism

Methane is metabolized principally by methanotrophs and methanogens in the global carbon cycle. Methanotrophs consume methane as the only source of carbon, while methanogens produce methane as a metabolic byproduct. Methylotrophs, which are microorganisms that can obtain energy for growth by oxidizing one-carbon compounds, such as methanol and methane, are situated between methanotrophs and methanogens. Methanogens can obtain energy for growth by converting a limited number of substrates to methane under anaerobic conditions. Three types of methanogenic pathways are known: CO2 to methane, methanol to methane, and acetate to methane. Methanogens use 2-mercaptoethanesulfonate (CoM; coenzyme M) as the terminal methyl carrier in methanogenesis and have four enzymes for CoM biosynthesis. Coenzyme B-Coenzyme M heterodisulfide reductase (Hdr), requiring for the final reaction steps of methanogenic pathway, is divided into two types: cytoplasmic HdrABC in most methanogens and membrane-bound HdrED in Methanosarcina species. In methanotrophs and methyltrophs methane is oxidized to form formaldehyde, which is at the diverging point for further oxidation to CO2 for energy source and assimilation for biosynthesis. There are three pathways that convert formaldehyde to C2 or C3 compounds: serine pathway, ribulose monophosphate pathway, and xylulose monophosphate pathway. The first two pathways are found in prokaryotes and the third is found in yeast. As a special case of methylotrophs, various amines can be used as carbon sources in trimethylamine metabolism.

Serine biosynthesis, glycerate-3P => serine (module M00020, complete in this genome):
Step 1: 3-Phospho-D-glycerate => 3-Phosphonooxypyruvate. 3-Phospho-D-glycerate + NAD+ <=> 3-Phosphonooxypyruvate + NADH + H+ (R01513, EC 1.1.1.95). Catalysed by D-3-phosphoglycerate dehydrogenase / 2-oxoglutarate reductase: OEM_17260, OEM_37300, OEM_43520.
Step 2: 3-Phosphonooxypyruvate => O-Phospho-L-serine. O-Phospho-L-serine + 2-Oxoglutarate <=> 3-Phosphonooxypyruvate + L-Glutamate (R04173, EC 2.6.1.52). Catalysed by phosphoserine aminotransferase: OEM_08930.
Step 3: O-Phospho-L-serine => L-Serine. O-Phospho-L-serine + H2O <=> L-Serine + Orthophosphate (R00582, EC 3.1.3.3). Catalysed by phosphoserine phosphatase: OEM_37970.

F420 biosynthesis, archaea (module M00378, partly present):
Step 1: 5-Amino-6-(1-D-ribitylamino)uracil => 5-Amino-5-(4-hydroxybenzyl)-6-(D-ribitylimino)-5,6-dihydrouracil. 5-Amino-6-(1-D-ribitylamino)uracil + L-Tyrosine + S-Adenosyl-L-methionine <=> 5-Amino-5-(4-hydroxybenzyl)-6-(D-ribitylimino)-5,6-dihydrouracil + Iminoglycine + L-Methionine + 5'-Deoxyadenosine (R12161, EC 2.5.1.147). Catalysed by FO synthase: OEM_12380.
Step 2: 5-Amino-5-(4-hydroxybenzyl)-6-(D-ribitylimino)-5,6-dihydrouracil => 7,8-Didemethyl-8-hydroxy-5-deazariboflavin. 5-Amino-5-(4-hydroxybenzyl)-6-(D-ribitylimino)-5,6-dihydrouracil + S-Adenosyl-L-methionine <=> 7,8-Didemethyl-8-hydroxy-5-deazariboflavin + Ammonia + L-Methionine + 5'-Deoxyadenosine (R12162, EC 4.3.1.32). Catalysed by FO synthase: OEM_12380.
Step 3: New starting compound: (2S)-2-Phospholactate => (2S)-Lactyl-2-diphospho-5'-guanosine. (2S)-2-Phospholactate + GTP <=> (2S)-Lactyl-2-diphospho-5'-guanosine + Diphosphate (R09397, EC 2.7.7.68). Catalysed by 2-phospho-L-lactate/phosphoenolpyruvate guanylyltransferase: OEM_37160.
Step 4: (2S)-Lactyl-2-diphospho-5'-guanosine + 7,8-Didemethyl-8-hydroxy-5-deazariboflavin => Coenzyme F420-0. 7,8-Didemethyl-8-hydroxy-5-deazariboflavin + (2S)-Lactyl-2-diphospho-5'-guanosine <=> Coenzyme F420-0 + GMP (R09398, EC 2.7.8.28). Catalysed by LPPG:FO 2-phospho-L-lactate transferase: OEM_41090.
Step 5: Coenzyme F420-0 => Coenzyme F420-1. Coenzyme F420-0 + GTP + L-Glutamate <=> Coenzyme F420-1 + GDP + Orthophosphate (R09399, EC 6.3.2.31). Catalysed by dehydro coenzyme F420 reductase / coenzyme F420-0:L-glutamate ligase / coenzyme F420-1:gamma-L-glutamate ligase: OEM_41100.
Step 6: Coenzyme F420-1 => Coenzyme F420. Coenzyme F420-1 + GTP + L-Glutamate <=> Coenzyme F420 + GDP + Orthophosphate (R09400, EC 6.3.2.34). Catalysed by dehydro coenzyme F420 reductase / coenzyme F420-0:L-glutamate ligase / coenzyme F420-1:gamma-L-glutamate ligase: OEM_41100.

Formaldehyde assimilation, ribulose monophosphate pathway (module M00345, partly present):
Step 1: D-Ribulose 5-phosphate + Formaldehyde => D-arabino-Hex-3-ulose 6-phosphate. Reaction R05338. No gene is listed for this step.
Step 2: D-arabino-Hex-3-ulose 6-phosphate => D-Fructose 6-phosphate. Reaction R05339. No gene is listed for this step.
Step 3: D-Fructose 6-phosphate => D-Fructose 1,6-bisphosphate. ATP + D-Fructose 6-phosphate <=> ADP + D-Fructose 1,6-bisphosphate (R00756, EC 2.7.1.11). Catalysed by ATP-dependent phosphofructokinase / diphosphate-dependent phosphofructokinase: OEM_37410.
Step 4: D-Fructose 1,6-bisphosphate <=> D-Glyceraldehyde 3-phosphate. D-Fructose 1,6-bisphosphate <=> Glycerone phosphate + D-Glyceraldehyde 3-phosphate (R01068, EC 4.1.2.13). Catalysed by fructose-bisphosphate aldolase, class I: OEM_51820; fructose-bisphosphate aldolase, class II: OEM_47060.

Further reactions:
Glycine => L-Serine. 5,10-Methylenetetrahydrofolate + Glycine + H2O <=> Tetrahydrofolate + L-Serine (R00945, EC 2.1.2.1). Catalysed by glycine hydroxymethyltransferase: OEM_11320.
2-Phospho-D-glycerate <=> Phosphoenolpyruvate. 2-Phospho-D-glycerate <=> Phosphoenolpyruvate + H2O (R00658, EC 4.2.1.11). Catalysed by enolase 1/2/3: OEM_51290, OEM_10760.
Phosphoenolpyruvate => Oxaloacetate. Orthophosphate + Oxaloacetate <=> H2O + Phosphoenolpyruvate + CO2 (R00345, EC 4.1.1.31). Catalysed by phosphoenolpyruvate carboxylase: OEM_31500.
Oxaloacetate => (S)-Malate. (S)-Malate + NAD+ <=> Oxaloacetate + NADH + H+ (R00342, EC 1.1.1.37). Catalysed by malate dehydrogenase: OEM_13040.
5,10-Methylenetetrahydromethanopterin => 5-Methyl-5,6,7,8-tetrahydromethanopterin. 5,10-Methylenetetrahydromethanopterin + Reduced coenzyme F420 <=> 5-Methyl-5,6,7,8-tetrahydromethanopterin + Coenzyme F420 (R04464, EC 1.5.98.2). Catalysed by 5,10-methylenetetrahydromethanopterin reductase: OEM_23460.
Acetate <=> Acetyl phosphate. ATP + Acetate <=> ADP + Acetyl phosphate (R00315, EC 2.7.2.1). Catalysed by acetate kinase: OEM_46800.
Acetyl phosphate <=> Acetyl-CoA. Acetyl-CoA + Orthophosphate <=> CoA + Acetyl phosphate (R00230, EC 2.3.1.8). Catalysed by phosphate acetyltransferase: OEM_46810.
Acetate <=> Acetyl-CoA. ATP + Acetate + CoA <=> AMP + Diphosphate + Acetyl-CoA (R00235, EC 6.2.1.1). Catalysed by acetyl-CoA synthetase: OEM_04170.
(2R)-3-Sulfolactate => 3-Sulfopyruvate. (2R)-3-Sulfolactate + NAD+ <=> 3-Sulfopyruvate + NADH + H+ (R07136, EC 1.1.1.37). Catalysed by malate dehydrogenase: OEM_13040.
D-Fructose 1,6-bisphosphate => D-Fructose 6-phosphate. D-Fructose 1,6-bisphosphate + H2O <=> D-Fructose 6-phosphate + Orthophosphate (R00762, EC 3.1.3.11). Catalysed by fructose-1,6-bisphosphatase II: OEM_11390.
L-Serine => 5,10-Methylenetetrahydromethanopterin. L-Serine + 5,6,7,8-Tetrahydromethanopterin <=> 5,10-Methylenetetrahydromethanopterin + Glycine + H2O (R09099, EC 2.1.2.1). Catalysed by glycine hydroxymethyltransferase: OEM_11320.
2-Phospho-D-glycerate <=> 3-Phospho-D-glycerate (R01518, EC 5.4.2.11). Catalysed by 2,3-bisphosphoglycerate-dependent phosphoglycerate mutase: OEM_45680.
Phosphoenolpyruvate => Enolpyruvoyl-2-diphospho-5'-guanosine. Phosphoenolpyruvate + GTP <=> Enolpyruvoyl-2-diphospho-5'-guanosine + Diphosphate (R12646, EC 2.7.7.105). Catalysed by 2-phospho-L-lactate/phosphoenolpyruvate guanylyltransferase: OEM_37160.
Enolpyruvoyl-2-diphospho-5'-guanosine + 7,8-Didemethyl-8-hydroxy-5-deazariboflavin => Dehydro coenzyme F420-0. Enolpyruvoyl-2-diphospho-5'-guanosine + 7,8-Didemethyl-8-hydroxy-5-deazariboflavin <=> GMP + Dehydro coenzyme F420-0 (R12648, EC 2.7.8.28). Catalysed by LPPG:FO 2-phospho-L-lactate transferase: OEM_41090.
Dehydro coenzyme F420-0 => Coenzyme F420-0. Coenzyme F420-0 + FMN <=> Dehydro coenzyme F420-0 + Reduced FMN (R12720, EC 1.3.8.17). Catalysed by dehydro coenzyme F420 reductase / coenzyme F420-0:L-glutamate ligase / coenzyme F420-1:gamma-L-glutamate ligase: OEM_41100.
Formate => CO2. Formate + NAD+ <=> H+ + CO2 + NADH (R00519, EC 1.17.1.9). Catalysed by formate dehydrogenase: OEM_48570.
S-(Hydroxymethyl)glutathione => S-Formylglutathione. S-(Hydroxymethyl)glutathione + NAD+ <=> S-Formylglutathione + NADH + H+ (R06983, EC 1.1.1.284). Catalysed by S-(hydroxymethyl)glutathione dehydrogenase / alcohol dehydrogenase: OEM_06070, OEM_18690.

Compounds on the reference map, across all species:
CO2; Pyruvate; Acetyl-CoA; Acetate; Oxaloacetate; Glycine; Glyoxylate; Formate; L-Serine; Formaldehyde; Phosphoenolpyruvate; L-Tyrosine; D-Fructose 6-phosphate; Tetrahydrofolate; Glycerone phosphate; D-Glyceraldehyde 3-phosphate; Methanol; 5,10-Methylenetetrahydrofolate; (S)-Malate; Hydroxypyruvate; Glycerone; 3-Phospho-D-glycerate; D-Ribulose 5-phosphate; Methylamine; Acetyl phosphate; D-Xylulose 5-phosphate; CO; D-Glycerate; 2-Oxoadipate; D-Fructose 1,6-bisphosphate; Tyramine; Dimethylamine; Trimethylamine; Sulfoacetaldehyde; 2-Phospho-D-glycerate; Methanofuran; Coenzyme F420; Formylmethanofuran; O-Phospho-L-serine; S-Formylglutathione; N-Methyl-L-glutamate; Reduced coenzyme F420; Trimethylamine N-oxide; 5,6,7,8-Tetrahydromethanopterin; 5-Formyl-5,6,7,8-tetrahydromethanopterin; Methane; 3-Phosphonooxypyruvate; Coenzyme M; 2-(Methylthio)ethanesulfonate; 5,10-Methenyltetrahydromethanopterin; L-Malyl-CoA; 5,10-Methylenetetrahydromethanopterin; 5-Methyl-5,6,7,8-tetrahydromethanopterin; Coenzyme B; 5-Amino-6-(1-D-ribitylamino)uracil; Coenzyme M 7-mercaptoheptanoylthreonine-phosphate heterodisulfide; 3-Sulfopyruvate; D-arabino-Hex-3-ulose 6-phosphate; (2R)-O-Phospho-3-sulfolactate; (2R)-3-Sulfolactate; S-(Hydroxymethyl)glutathione; (R)-(Homo)2-citrate; 2-Oxopimelate; 2-Oxosuberate; 7-Oxoheptanoic acid; 7-Mercaptoheptanoic acid; 7-Mercaptoheptanoylthreonine; (-)-threo-Iso(homo)2-citrate; (R)-(Homo)3-citrate; (-)-threo-Iso(homo)3-citrate; 5-Methyl-H4SPT; Tetrahydrosarcinapterin; Coenzyme F420-3; Coenzyme F420-1; Coenzyme F420-0; 7,8-Didemethyl-8-hydroxy-5-deazariboflavin; (2S)-Lactyl-2-diphospho-5'-guanosine; (2S)-2-Phospholactate; cis-(Homo)2-aconitate; cis-(Homo)3-aconitate; gamma-Glutamyltyramine; (5-Formylfuran-3-yl)methyl phosphate; [5-(Aminomethyl)furan-3-yl]methyl phosphate; [5-(Aminomethyl)furan-3-yl]methyl diphosphate; (4-{4-[2-(gamma-L-Glutamylamino)ethyl]phenoxymethyl}furan-2-yl)methanamine; 5-Amino-5-(4-hydroxybenzyl)-6-(D-ribitylimino)-5,6-dihydrouracil; Dehydro coenzyme F420-0; Enolpyruvoyl-2-diphospho-5'-guanosine

Modules complete in this genome:
Serine biosynthesis, glycerate-3P => serine (M00020)

Related pathways:
Glycolysis / Gluconeogenesis; Pentose phosphate pathway; Glycine, serine and threonine metabolism; Lysine biosynthesis; Glyoxylate and dicarboxylate metabolism; Riboflavin metabolism; Folate biosynthesis; Nitrogen metabolism; Sulfur metabolism
